# Cardiolipin Biosynthesis CL(18:1(9Z)/20:5(5Z,8Z,11Z,14Z,17Z)/20:4(5Z,8Z,11Z,14Z)/14:0) (SMP0293280, PW298905)

Organism: Mus musculus
Category: Metabolite Pathway / Metabolic
Propagated by homology from PW217534

## Reactions among these elements
1. Dihydroxyacetone phosphate + NADH => Glycerol 3-phosphate + NAD; catalyst: Glycerol-3-phosphate dehydrogenase [NAD(+)], cytoplasmic (Gpd1)
2. CDP-DG(18:1(9Z)/20:5(5Z,8Z,11Z,14Z,17Z)) + Glycerol 3-phosphate => PGP(18:1(9Z)/20:5(5Z,8Z,11Z,14Z,17Z)) + Cytidine monophosphate; catalyst: CDP-diacylglycerol--glycerol-3-phosphate 3-phosphatidyltransferase, mitochondrial
3. Oleoyl-CoA + Glycerol 3-phosphate => Coenzyme A + LysoPA(18:1(9Z)/0:0); catalyst: Glycerol-3-phosphate acyltransferase (Gpam), glycerol-3-phosphate acyltransferase
4. LysoPA(18:1(9Z)/0:0) + Eicosapentaenoyl-CoA => Coenzyme A + PA(18:1(9Z)/20:5(5Z,8Z,11Z,14Z,17Z)); catalyst: 1-Acyl-sn-glycerol-3-phosphate acyltransferase epsilon

## Proteins
Glycerol-3-phosphate dehydrogenase [NAD(+)], cytoplasmic (Gpd1, P13707); Glycerol-3-phosphate dehydrogenase [NAD(+)], cytoplasmic (Gpd1, Q5DTS5); 1-Acyl-sn-glycerol-3-phosphate acyltransferase epsilon (Agpat5, Q9D1E8); 1-acyl-sn-glycerol-3-phosphate acyltransferase epsilon (Agpat5, Q8CGN6); Phosphatidate cytidylyltransferase 2 (Cds2, Q99L43); Phosphatidate cytidylyltransferase 2 (Cds2, Q6NSU1); CDP-diacylglycerol--glycerol-3-phosphate 3-phosphatidyltransferase, mitochondrial (Pgs1, Q8BHF7); CDP-diacylglycerol--glycerol-3-phosphate 3-phosphatidyltransferase, mitochondrial (Pgs1, Q8R4R7); Phosphatidylglycerophosphatase and protein-tyrosine phosphatase 1 (Ptpmt1, Q66GT5); Phosphatidylglycerophosphatase and protein-tyrosine phosphatase 1 (Ptpmt1, Q9D622); Glycerol-3-phosphate acyltransferase; Cardiolipin synthase

## Genes in the diagram
Gpam, Crls1

## Metabolites
CDP-DG(18:1(9Z)/20:5(5Z,8Z,11Z,14Z,17Z)); Coenzyme A; Cytidine monophosphate; Cytidine triphosphate; Dihydroxyacetone phosphate; Eicosapentaenoyl-CoA; Glycerol 3-phosphate; Hydrogen Ion; LysoPA(18:1(9Z)/0:0); NAD; NADH; Oleoyl-CoA; PA(18:1(9Z)/20:5(5Z,8Z,11Z,14Z,17Z)); PG(16:0/16:0); PGP(18:1(9Z)/20:5(5Z,8Z,11Z,14Z,17Z)); Phosphate; Pyrophosphate; Water

## Summary
Cardiolipin (CL) is an important component of the inner mitochondrial membrane where it constitutes about 20% of the total lipid composition. It is essential for the optimal function of numerous enzymes that are involved in mitochondrial energy metabolism (Wikipedia). Cardiolipin biosynthesis occurs mainly in the mitochondria, but there also exists an alternative synthesis route for CDP-diacylglycerol that takes place in the endoplasmic reticulum. This second route may supplement this pathway. All membrane-localized enzymes are coloured dark green in the image. First, dihydroxyacetone phosphate (or glycerone phosphate) from glycolysis is used by the cytosolic enzyme glycerol-3-phosphate dehydrogenase [NAD(+)] to synthesize sn-glycerol 3-phosphate. Second, the mitochondrial outer membrane enzyme glycerol-3-phosphate acyltransferase esterifies an acyl-group to the sn-1 position of sn-glycerol 3-phosphate to form 1-acyl-sn-glycerol 3-phosphate (lysophosphatidic acid or LPA). Third, the enzyme 1-acyl-sn-glycerol-3-phosphate acyltransferase converts LPA into phosphatidic acid (PA or 1,2-diacyl-sn-glycerol 3-phosphate) by esterifying an acyl-group to the sn-2 position of the glycerol backbone. PA is then transferred to the inner mitochondrial membrane to continue cardiolipin synthesis. Fourth, magnesium-dependent phosphatidate cytidylyltransferase catalyzes the conversion of PA into CDP-diacylglycerol. Fifth, CDP-diacylglycerol--glycerol-3-phosphate 3-phosphatidyltransferase synthesizes phosphatidylglycerophosphate (PGP). Sixth, phosphatidylglycerophosphatase and protein-tyrosine phosphatase dephosphorylates PGP to form phosphatidylglycerol (PG). Last, cardiolipin synthase catalyzes the synthesis of cardiolipin by transferring a phosphatidyl group from a second CDP-diacylglycerol to PG. It requires a divalent metal cation cofactor.

## References
PMID 3027100, PMID 3755721, PMID 3015943, PMID 1721057, PMID 16682971, PMID 16141072